One subsystem of Sco4_ver4 (Streptomyces_coelicolor-GEM), a genome-scale metabolic model of Streptomyces coelicolor A3(2): 33 reactions and 41 genes.

1. acetolactate synthase, EC 4.1.3.18
   H+ + 2 Pyruvate => CO2 + (S)-2-Acetolactate  (cytoplasm)
   Genes: (x(871) or and or x(872)) or or or x(419)

2. acetohydroxy acid isomeroreductase, EC 1.1.1.86
   NADPH + H+ + (S)-2-Acetolactate => NADP+ + (R)-2,3-Dihydroxy-3-methylbutanoate  (cytoplasm)
   Genes: x(873) or or or x(1147)

3. dihydroxy-acid dehydratase (2,3-dihydroxy-3-methylbutanoate), EC 4.2.1.9
   (R)-2,3-Dihydroxy-3-methylbutanoate => H2O + 3-Methyl-2-oxobutanoate  (cytoplasm)
   Genes: x(115) or or or x(252) or or or x(533)

4. 2-isopropylmalate synthase, EC 4.1.3.12
   H2O + Acetyl-CoA + 3-Methyl-2-oxobutanoate => CoA + H+ + 3-Carboxy-3-hydroxy-4-methylpentanoate  (cytoplasm)
   Genes: x(379) or or or x(882)

5. 2-isopropylmalate hydratase, EC 4.2.1.33
   H2O + 2-Isopropylmaleate <=> 3-Carboxy-3-hydroxy-4-methylpentanoate  (cytoplasm)
   Genes: x(886) or and or x(887)

6. 2-oxoisovalerate dehydrogenase (acylating; 3-methyl-2-oxobutanoate), EC 1.2.1.25
   CoA + NAD+ + 3-Methyl-2-oxobutanoate => NADH + CO2 + Isobutyryl-CoA  (cytoplasm)
   Genes: ((x(598) or and or x(599)) or or or (x(604) or and or x(605))) or and or (x(597) or or or x(603)) or and or (x(82) or or or x(339) or or or x(752))

7. acyl-CoA dehydrogenase (Isobutiryl-CoA), EC 1.3.99.12
   FAD + Isobutyryl-CoA => FADH2 + 2-Methylprop-2-enoyl-CoA  (cytoplasm)
   Genes: x(427)

8. 3-hydroxyacyl-CoA dehydratase (3-hydroxyisobutyryl-CoA), EC 4.2.1.17
   H2O + 2-Methylprop-2-enoyl-CoA => (S)-3-Hydroxyisobutyryl-CoA  (cytoplasm)
   Genes: x(1094)

9. 3-hydroxyisobutyryl-CoA hydrolase, EC 3.1.2.4
   H2O + (S)-3-Hydroxyisobutyryl-CoA => CoA + H+ + 3-Hydroxy-2-methylpropanoate  (cytoplasm) Closed in the default model.

10. 3-hydroxyisobutyrate dehydrogenase, EC 1.1.1.31
   NAD+ + 3-Hydroxy-2-methylpropanoate <=> H+ + NADH + (S)-Methylmalonate semialdehyde  (cytoplasm)
   Genes: x(84)

11. valine transaminase, EC 2.6.1.42
   2-Oxoglutarate + L-Valine <=> L-Glutamate + 3-Methyl-2-oxobutanoate  (cytoplasm)
   Genes: x(184) or or or x(877)

12. isoleucine transaminase, EC 2.6.1.42
   2-Oxoglutarate + L-Isoleucine <=> L-Glutamate + (S)-3-Methyl-2-oxopentanoate  (cytoplasm)
   Genes: x(184) or or or x(877)

13. 2-oxoisovalerate dehydrogenase (acylating; 3-methyl-2-oxopentanoate), EC 1.2.1.25
   CoA + NAD+ + (S)-3-Methyl-2-oxopentanoate => NADH + CO2 + 2-Methylbutanoyl-CoA  (cytoplasm)
   Genes: ((x(598) or and or x(599)) or or or (x(604) or and or x(605))) or and or (x(597) or or or x(603)) or and or (x(82) or or or x(339) or or or x(752))

14. acyl-CoA dehydrogenase (2-Methyl-butanoyl-CoA), EC 1.3.99.2
   FAD + 2-Methylbutanoyl-CoA => FADH2 + trans-2-Methylbut-2-enoyl-CoA  (cytoplasm)
   Genes: x(427)

15. 2-Methylprop-2-enoyl-CoA (2-Methylbut-2-enoyl-CoA), EC 4.2.1.17
   H2O + trans-2-Methylbut-2-enoyl-CoA => (S)-3-Hydroxy-2-methylbutyryl-CoA  (cytoplasm)
   Genes: x(1094)

16. 3-hydroxyacyl-CoA dehydrogenase (2-Methylacetoacetyl-CoA), EC 1.1.1.35
   NAD+ + (S)-3-Hydroxy-2-methylbutyryl-CoA <=> H+ + NADH + 2-Methyl-3-acetoacetyl-CoA  (cytoplasm)
   Genes: x(1094)

17. acetyl-CoA C-acetyltransferase, EC 2.3.1.9
   CoA + 2-Methyl-3-acetoacetyl-CoA <=> Acetyl-CoA + Propanoyl-CoA  (cytoplasm)
   Genes: x(1104) or or or x(140) or or or x(675) or or or x(977)

18. leucine transaminase, EC 2.6.1.42
   2-Oxoglutarate + L-Leucine <=> L-Glutamate + 4-Methyl-2-oxopentanoate  (cytoplasm)
   Genes: x(184) or or or x(877)

19. 2-oxoisovalerate dehydrogenase (acylating; 4-methyl-2-oxopentaoate), EC 1.2.1.25
   CoA + NAD+ + 4-Methyl-2-oxopentanoate => NADH + CO2 + Isovaleryl-CoA  (cytoplasm)
   Genes: ((x(598) or and or x(599)) or or or (x(604) or and or x(605))) or and or (x(597) or or or x(603)) or and or (x(82) or or or x(339) or or or x(752))

20. acyl-CoA dehydrogenase (Isovaleryl-CoA), EC 1.3.99.10
   FAD + Isovaleryl-CoA => FADH2 + 3-Methylbut-2-enoyl-CoA  (cytoplasm)
   Genes: x(427)

21. methylcrotonoyl-CoA carboxylase, EC 6.4.1.4
   ATP + Bicarbonate + 3-Methylbut-2-enoyl-CoA => H+ + ADP + Phosphate + 3-Methylglutaconyl-CoA  (cytoplasm)
   Genes: x(424) or and or x(425)

22. methylglutaconyl-CoA hydratase, EC 4.2.1.18
   H2O + 3-Methylglutaconyl-CoA <=> Hydroxymethylglutaryl-CoA  (cytoplasm)

23. hydroxymethylglutaryl-CoA lyase, EC 4.1.3.4
   Hydroxymethylglutaryl-CoA => Acetyl-CoA + Acetoacetate  (cytoplasm)
   Genes: x(426)

24. 3-oxoacid CoA-transferase (Succinyl-CoA: acetoacetate), EC 2.8.3.5
   Succinyl-CoA + Acetoacetate => Succinate + Acetoacetyl-CoA  (cytoplasm)
   Genes: x(1090) or and or x(1091)

25. isoleucine dehydrogenase (NAD, irreversible)
   H2O + NAD+ + L-Isoleucine => H+ + NADH + Ammonium + (S)-3-Methyl-2-oxopentanoate  (cytoplasm)
   Genes: x(634)

26. 3-isopropylmalate dehydrogenase, EC 1.1.1.85
   NAD+ + 3-Carboxy-2-hydroxy-4-methylpentanoate => H+ + NADH + 3-Carboxy-4-methyl-2-oxopentanoate  (cytoplasm)
   Genes: x(876)

27. 2-Oxo-4-methyl-3-carboxypentanoate decarboxylation, EC 1.1.1.85
   H+ + 3-Carboxy-4-methyl-2-oxopentanoate => CO2 + 4-Methyl-2-oxopentanoate  (cytoplasm)
   Genes: x(1209)

28. 3-isopropylmalate dehydratase, EC 4.2.1.33
   3-Carboxy-2-hydroxy-4-methylpentanoate <=> H2O + 2-Isopropylmaleate  (cytoplasm)
   Genes: x(886) or and or x(887)

29. L-threonine deaminase, EC 4.3.1.19
   L-Threonine => Ammonium + 2-Oxobutanoate  (cytoplasm)
   Genes: x(78) or or or x(766)

30. 2-aceto-2-hydroxybutanoate synthase, EC 2.2.1.6
   H+ + Pyruvate + 2-Oxobutanoate => CO2 + (S)-2-Aceto-2-hydroxybutanoate  (cytoplasm)
   Genes: (x(871) or and or x(872)) or or or x(419)

31. ketol-acid reductoisomerase (2-Aceto-2-hydroxybutanoate), EC 1.1.1.86
   NADPH + H+ + (S)-2-Aceto-2-hydroxybutanoate => NADP+ + (R)-2,3-Dihydroxy-3-methylpentanoate  (cytoplasm)
   Genes: x(873) or or or x(1147)

32. Dihydroxy-acid dehydratase (2,3-dihydroxy-3-methylpentanoate), EC 4.2.1.9
   (R)-2,3-Dihydroxy-3-methylpentanoate => H2O + (S)-3-Methyl-2-oxopentanoate  (cytoplasm)
   Genes: x(115) or or or x(252) or or or x(533)

33. valine dehydrogenase (NAD, irreversible), EC 1.4.1.23
   H2O + NAD+ + L-Valine => H+ + NADH + Ammonium + 3-Methyl-2-oxobutanoate  (cytoplasm)
   Genes: x(634)

Genes: x, 1104, 140, 675, 977, 871, 872, 419, 427, 115, 252, 533, 1094, 84, 426, 634, 184, 877, 876, 886, 887, 379, 882, 873, 1147, 424, 425, 1090, 1091, 598, 599, 604, 605, 597, 603, 82, 339, 752, 1209, 78, 766

Subsystem: Valine, Leucine, and Isoleucine Metabolism